Cardiolipin Biosynthesis CL(11:0/13:0/a-17:0/i-22:0) (SMP0183747)

Organism: Homo sapiens
Category: Metabolite Pathway / Metabolic

Reactions among these elements
1. Dihydroxyacetone phosphate + NADH => Glycerol 3-phosphate + NAD; catalyst: Glycerol-3-phosphate dehydrogenase [NAD(+)], cytoplasmic (GPD1)

Proteins
Glycerol-3-phosphate dehydrogenase [NAD(+)], cytoplasmic (GPD1, P21695); 1-Acyl-sn-glycerol-3-phosphate acyltransferase epsilon (AGPAT5, Q9NUQ2); Phosphatidate cytidylyltransferase 2 (CDS2, O95674); CDP-diacylglycerol--glycerol-3-phosphate 3-phosphatidyltransferase, mitochondrial (PGS1, Q32NB8); Phosphatidylglycerophosphatase and protein-tyrosine phosphatase 1 (PTPMT1, Q8WUK0); Cardiolipin synthase (CRLS1, Q9UJA2); Glycerol-3-phosphate acyltransferase

Genes in the diagram
GPAM

Metabolites
CDP-DG(a-17:0/i-22:0); Coenzyme A; Cytidine monophosphate; Cytidine triphosphate; Dihydroxyacetone phosphate; Glycerol 3-phosphate; Hydrogen Ion; NAD; NADH; PG(16:0/16:0); Phosphate; Pyrophosphate; Tridecanoyl-CoA; Undecanoyl-CoA; Water

Summary
Cardiolipin (CL) is an important component of the inner mitochondrial membrane where it constitutes about 20% of the total lipid composition. It is essential for the optimal function of numerous enzymes that are involved in mitochondrial energy metabolism (Wikipedia). Cardiolipin biosynthesis occurs mainly in the mitochondria, but there also exists an alternative synthesis route for CDP-diacylglycerol that takes place in the endoplasmic reticulum. This second route may supplement this pathway. All membrane-localized enzymes are coloured dark green in the image. First, dihydroxyacetone phosphate (or glycerone phosphate) from glycolysis is used by the cytosolic enzyme glycerol-3-phosphate dehydrogenase [NAD(+)] to synthesize sn-glycerol 3-phosphate. Second, the mitochondrial outer membrane enzyme glycerol-3-phosphate acyltransferase esterifies an acyl-group to the sn-1 position of sn-glycerol 3-phosphate to form 1-acyl-sn-glycerol 3-phosphate (lysophosphatidic acid or LPA). Third, the enzyme 1-acyl-sn-glycerol-3-phosphate acyltransferase converts LPA into phosphatidic acid (PA or 1,2-diacyl-sn-glycerol 3-phosphate) by esterifying an acyl-group to the sn-2 position of the glycerol backbone. PA is then transferred to the inner mitochondrial membrane to continue cardiolipin synthesis. Fourth, magnesium-dependent phosphatidate cytidylyltransferase catalyzes the conversion of PA into CDP-diacylglycerol. Fifth, CDP-diacylglycerol--glycerol-3-phosphate 3-phosphatidyltransferase synthesizes phosphatidylglycerophosphate (PGP). Sixth, phosphatidylglycerophosphatase and protein-tyrosine phosphatase dephosphorylates PGP to form phosphatidylglycerol (PG). Last, cardiolipin synthase catalyzes the synthesis of cardiolipin by transferring a phosphatidyl group from a second CDP-diacylglycerol to PG. It requires a divalent metal cation cofactor.

References
PMID 16678169, PMID 21173190, PMID 22409430, PMID 16460752, PMID 24549054, PMID 7772607, PMID 14702039, PMID 17974005